Alanine and Aspartate Metabolism in Megasphaera paucivorans DSM 16981
Subsystem of EMBL GEMs Megasphaera paucivorans DSM 16981, a genome-scale metabolic model of Megasphaera paucivorans DSM 16981. It holds 7 reactions and 9 genes.
The model file names no subsystems; reactions are grouped by the subsystem or pathway that their identifiers have in BiGG, VMH, KEGG or MetaCyc, so a group may be only a fragment of its pathway.

1. Alanine racemase (ALAR), EC 5.1.1.1
   L-Alanine <=> D-Alanine  (cytosol)
   Genes: WP_091651726.1

2. L-alanine transaminase (ALATA_L), EC 2.6.1.2
   2-Oxoglutarate + L-Alanine <=> L-Glutamate + Pyruvate  (cytosol)
   Genes: WP_091648181.1 or WP_091651767.1

3. Aspartate transaminase (ASPTA), EC 2.6.1.1
   2-Oxoglutarate + L-Aspartate <=> L-Glutamate + Oxaloacetate  (cytosol)
   Genes: WP_091649572.1 or WP_091651767.1 or WP_091652867.1 or WP_091652904.1

4. L-asparaginase (ASNNpp), EC 3.5.1.38
   L-Asparagine + H2O => L-Aspartate + Ammonium  (periplasm)
   Genes: WP_091649435.1

5. L-asparaginase (ASNN), EC 3.5.1.38
   L-Asparagine + H2O => L-Aspartate + Ammonium  (cytosol)
   Genes: WP_091649435.1

6. Asparagine synthetase (ASNS2), EC 6.3.1.1
   L-Aspartate + ATP + Ammonium => AMP + L-Asparagine + H+ + Diphosphate  (cytosol)
   Genes: WP_091649435.1

7. L-aspartase (ASPT), EC 4.3.1.1
   L-Aspartate => Fumarate + Ammonium  (cytosol)
   Genes: WP_091650504.1 or WP_091652816.1